# Lysine biosynthesis - Klebsiella pneumoniae 34618
KEGG pathway kpnu00300
Organism: Klebsiella pneumoniae 34618 (Prokaryotes > Bacteria > Enterobacteria > Klebsiella)
Projected from a reference pathway through KEGG orthologs, so not all of it need apply to this organism.
Class: Metabolism > Amino acid metabolism

Lysine biosynthesis, succinyl-DAP pathway, aspartate => lysine (module M00016, complete in this genome):
Step 1: L-Aspartate => 4-Phospho-L-aspartate. ATP + L-Aspartate <=> ADP + 4-Phospho-L-aspartate (R00480, EC 2.7.2.4). Catalysed by aspartate kinase: LI86_25195; bifunctional aspartokinase / homoserine dehydrogenase 1: thrA (LI86_22765); bifunctional aspartokinase / homoserine dehydrogenase 2: metL (LI86_26115).
Step 2: 4-Phospho-L-aspartate => L-Aspartate 4-semialdehyde. L-Aspartate 4-semialdehyde + Orthophosphate + NADP+ <=> 4-Phospho-L-aspartate + NADPH + H+ (R02291, EC 1.2.1.11). Catalysed by aspartate-semialdehyde dehydrogenase: LI86_01620, LI86_12590.
Step 3: L-Aspartate 4-semialdehyde => (2S,4S)-4-Hydroxy-2,3,4,5-tetrahydrodipicolinate. L-Aspartate 4-semialdehyde + Pyruvate <=> (2S,4S)-4-Hydroxy-2,3,4,5-tetrahydrodipicolinate + H2O (R10147, EC 4.3.3.7). Catalysed by 4-hydroxy-tetrahydrodipicolinate synthase: LI86_06975, LI86_09215, LI86_13375.
Step 4: (2S,4S)-4-Hydroxy-2,3,4,5-tetrahydrodipicolinate => 2,3,4,5-Tetrahydrodipicolinate. 2,3,4,5-Tetrahydrodipicolinate + NAD+ + H2O <=> (2S,4S)-4-Hydroxy-2,3,4,5-tetrahydrodipicolinate + NADH + H+ (R04198, EC 1.17.1.8). Catalysed by 4-hydroxy-tetrahydrodipicolinate reductase: LI86_22575. Alternatively: 2,3,4,5-Tetrahydrodipicolinate + NADP+ + H2O <=> (2S,4S)-4-Hydroxy-2,3,4,5-tetrahydrodipicolinate + NADPH + H+ (R04199, EC 1.17.1.8). Catalysed by 4-hydroxy-tetrahydrodipicolinate reductase: LI86_22575.
Step 5: 2,3,4,5-Tetrahydrodipicolinate => N-Succinyl-2-L-amino-6-oxoheptanedioate. Succinyl-CoA + 2,3,4,5-Tetrahydrodipicolinate + H2O <=> CoA + N-Succinyl-2-L-amino-6-oxoheptanedioate (R04365, EC 2.3.1.117). Catalysed by 2,3,4,5-tetrahydropyridine-2,6-dicarboxylate N-succinyltransferase: dapD (LI86_21790).
Step 6: N-Succinyl-2-L-amino-6-oxoheptanedioate <=> N-Succinyl-LL-2,6-diaminoheptanedioate. N-Succinyl-LL-2,6-diaminoheptanedioate + 2-Oxoglutarate <=> N-Succinyl-2-L-amino-6-oxoheptanedioate + L-Glutamate (R04475, EC 2.6.1.17). Catalysed by acetylornithine/N-succinyldiaminopimelate aminotransferase: argD (LI86_01905).
Step 7: N-Succinyl-LL-2,6-diaminoheptanedioate => LL-2,6-Diaminoheptanedioate. N-Succinyl-LL-2,6-diaminoheptanedioate + H2O <=> Succinate + LL-2,6-Diaminoheptanedioate (R02734, EC 3.5.1.18). Catalysed by succinyl-diaminopimelate desuccinylase: LI86_07010, LI86_12795.
Step 8: LL-2,6-Diaminoheptanedioate <=> meso-2,6-Diaminoheptanedioate (R02735, EC 5.1.1.7). Catalysed by diaminopimelate epimerase: dapF (LI86_25730).
Step 9: meso-2,6-Diaminoheptanedioate => L-Lysine. meso-2,6-Diaminoheptanedioate <=> L-Lysine + CO2 (R00451, EC 4.1.1.20). Catalysed by diaminopimelate decarboxylase: LI86_04865.

Further reactions:
- 2-Oxoadipate <=> L-2-Aminoadipate. L-2-Aminoadipate + 2-Oxoglutarate <=> 2-Oxoadipate + L-Glutamate (R01939, EC 2.6.1.39). Catalysed by 2-aminoadipate transaminase: LI86_03710.
- meso-2,6-Diaminoheptanedioate => UDP-N-acetylmuramoyl-L-alanyl-gamma-D-glutamyl-meso-2,6-diaminopimelate. ATP + UDP-N-acetylmuramoyl-L-alanyl-D-glutamate + meso-2,6-Diaminoheptanedioate <=> ADP + Orthophosphate + UDP-N-acetylmuramoyl-L-alanyl-gamma-D-glutamyl-meso-2,6-diaminopimelate (R02788, EC 6.3.2.13). Catalysed by UDP-N-acetylmuramoyl-L-alanyl-D-glutamate--2,6-diaminopimelate ligase: murE (LI86_22295).
- UDP-N-acetylmuramoyl-L-alanyl-gamma-D-glutamyl-meso-2,6-diaminopimelate => UDP-N-acetylmuramoyl-L-alanyl-D-glutamyl-6-carboxy-L-lysyl-D-alanyl-D-alanine. ATP + UDP-N-acetylmuramoyl-L-alanyl-gamma-D-glutamyl-meso-2,6-diaminopimelate + D-Alanyl-D-alanine <=> ADP + Orthophosphate + UDP-N-acetylmuramoyl-L-alanyl-D-glutamyl-6-carboxy-L-lysyl-D-alanyl-D-alanine (R04617, EC 6.3.2.10). Catalysed by UDP-N-acetylmuramoyl-tripeptide--D-alanyl-D-alanine ligase: murF (LI86_22290).
- L-Homoserine <=> L-Aspartate 4-semialdehyde. L-Homoserine + NAD+ <=> L-Aspartate 4-semialdehyde + NADH + H+ (R01773, EC 1.1.1.3). Catalysed by bifunctional aspartokinase / homoserine dehydrogenase 1: thrA; bifunctional aspartokinase / homoserine dehydrogenase 2: metL.
- L-Homoserine <=> L-Aspartate 4-semialdehyde. L-Homoserine + NADP+ <=> L-Aspartate 4-semialdehyde + NADPH + H+ (R01775, EC 1.1.1.3). Catalysed by bifunctional aspartokinase / homoserine dehydrogenase 1: thrA; bifunctional aspartokinase / homoserine dehydrogenase 2: metL.

Modules complete in this genome:
- Lysine biosynthesis, succinyl-DAP pathway, aspartate => lysine (M00016)
